One subsystem of filtered-Reactions.tbl (DriesClose/Validation-PaRMMoSaHN), a genome-scale metabolic model of an organism or community that the file does not name: 13 reactions and 1 gene.

1. ATP:2'-deoxy-5-hydroxymethylcytidine-5'-diphosphate phosphotransferase, EC 2.7.4.6
   ATP + 2'-Deoxy-5-hydroxymethylcytidine-5'-diphosphate <=> ADP + 2'-Deoxy-5-hydroxymethylcytidine-5'-triphosphate  (cytosol)
   Genes: NOEMGP_16245
   KEGG R00139; MetaNetX MNXR106405

2. ATP:UDP phosphotransferase, EC 2.7.4.6
   ATP + UDP <=> ADP + UTP  (cytosol)
   Genes: NOEMGP_16245
   KEGG R00156; MetaNetX MNXR101935

3. ATP:GDP phosphotransferase, EC 2.7.4.6
   ATP + GDP <=> ADP + GTP  (cytosol)
   Genes: NOEMGP_16245
   KEGG R00330; MetaNetX MNXR96119

4. ATP:nucleoside-diphosphate phosphotransferase, EC 2.7.4.6
   ATP + NDP <=> ADP + NTP  (cytosol)
   Genes: NOEMGP_16245
   KEGG R00331; MetaNetX MNXR106478

5. ATP:CDP phosphotransferase, EC 2.7.4.6
   ATP + CDP <=> ADP + CTP  (cytosol)
   Genes: NOEMGP_16245
   KEGG R00570; MetaNetX MNXR101936

6. ATP:IDP phosphotransferase, EC 2.7.4.6
   ATP + IDP <=> ADP + ITP  (cytosol)
   Genes: NOEMGP_16245
   KEGG R00722; MetaNetX MNXR101941

7. ATP:dAMP phosphotransferase, EC 2.7.4.3
   H+ + ATP + dAMP <=> ADP + dADP  (cytosol)
   Genes: NOEMGP_16245
   KEGG R01547; MetaNetX MNXR96117

8. ATP:dADP phosphotransferase, EC 2.7.4.6
   ATP + dADP <=> ADP + dATP  (cytosol)
   Genes: NOEMGP_16245
   KEGG R01137; MetaNetX MNXR101940

9. ATP:dGDP phosphotransferase, EC 2.7.4.6
   ATP + dGDP <=> ADP + dGTP  (cytosol)
   Genes: NOEMGP_16245
   KEGG R01857; MetaNetX MNXR96118

10. ATP:dTDP phosphotransferase, EC 2.7.4.6
   ATP + dTDP <=> ADP + TTP  (cytosol)
   Genes: NOEMGP_16245
   KEGG R02093; MetaNetX MNXR101937

11. ATP:dCDP phosphotransferase, EC 2.7.4.6
   ATP + dCDP <=> ADP + dCTP  (cytosol)
   Genes: NOEMGP_16245
   KEGG R02326; MetaNetX MNXR101939

12. ATP:dUDP phosphotransferase, EC 2.7.4.6
   ATP + dUDP <=> ADP + dUTP  (cytosol)
   Genes: NOEMGP_16245
   KEGG R02331; MetaNetX MNXR101938

13. ATP:dIDP phosphotransferase, EC 2.7.4.6
   ATP + dIDP <=> ADP + dITP  (cytosol)
   Genes: NOEMGP_16245
   KEGG R03530; MetaNetX MNXR101934

Subsystem: purine deoxyribonucleosides salvage